Cardiolipin Biosynthesis CL(11:0/14:0/17:0/22:0) (PW185705)

Organism: Homo sapiens
Category: Metabolic

Description
Cardiolipin (CL) is an important component of the inner mitochondrial membrane where it constitutes about 20% of the total lipid composition. It is essential for the optimal function of numerous enzymes that are involved in mitochondrial energy metabolism (Wikipedia). Cardiolipin biosynthesis occurs mainly in the mitochondria, but there also exists an alternative synthesis route for CDP-diacylglycerol that takes place in the endoplasmic reticulum. This second route may supplement this pathway. All membrane-localized enzymes are coloured dark green in the image. First, dihydroxyacetone phosphate (or glycerone phosphate) from glycolysis is used by the cytosolic enzyme glycerol-3-phosphate dehydrogenase [NAD(+)] to synthesize sn-glycerol 3-phosphate. Second, the mitochondrial outer membrane enzyme glycerol-3-phosphate acyltransferase esterifies an acyl-group to the sn-1 position of sn-glycerol 3-phosphate to form 1-acyl-sn-glycerol 3-phosphate (lysophosphatidic acid or LPA). Third, the enzyme 1-acyl-sn-glycerol-3-phosphate acyltransferase converts LPA into phosphatidic acid (PA or 1,2-diacyl-sn-glycerol 3-phosphate) by esterifying an acyl-group to the sn-2 position of the glycerol backbone. PA is then transferred to the inner mitochondrial membrane to continue cardiolipin synthesis. Fourth, magnesium-dependent phosphatidate cytidylyltransferase catalyzes the conversion of PA into CDP-diacylglycerol. Fifth, CDP-diacylglycerol--glycerol-3-phosphate 3-phosphatidyltransferase synthesizes phosphatidylglycerophosphate (PGP). Sixth, phosphatidylglycerophosphatase and protein-tyrosine phosphatase dephosphorylates PGP to form phosphatidylglycerol (PG). Last, cardiolipin synthase catalyzes the synthesis of cardiolipin by transferring a phosphatidyl group from a second CDP-diacylglycerol to PG. It requires a divalent metal cation cofactor.

References
PMID 16678169, PMID 21173190, PMID 22409430, PMID 18238778, PMID 16460752